AGORA2 Escherichia coli KTE178: Lipopolysaccharide biosynthesis
Organism: Escherichia coli KTE178
30 reactions and 23 genes.

1. 3-deoxy-D-manno-octulosonic-acid 8-phosphate synthease, reversible, EC 2.5.1.55
   D-Arabinose 5-phosphate + H2O + Phosphoenolpyruvate <-> 3-Deoxy-D-manno-octulosonate 8-phosphate + phosphate  (cytosol)
   Genes: A137_RS15265

2. 3-deoxy-manno-octulosonate-8-phosphatase, EC 3.1.3.45
   H2O + 3-Deoxy-D-manno-octulosonate 8-phosphate -> 3-Deoxy-D-manno-2-octulosonate + phosphate  (cytosol)
   Genes: A137_RS04830

3. 3-deoxy-manno-octulosonate cytidylyltransferase, EC 2.7.7.38
   CTP + 3-Deoxy-D-manno-2-octulosonate -> CMP-3-deoxy-D-manno-octulosonate + Diphosphate  (cytosol)
   Genes: A137_RS06090 or A137_RS17385

4. 3-deoxy-D-manno-octulosonic acid transferase, EC 2.4.99.13
   CMP-3-deoxy-D-manno-octulosonate + KDO-lipid IV(A) <-> CMP + H+ + KDO(2)-lipid IV(A)  (cytosol)

5. Endotoxin Synthesis (lauroyl transferase), EC 2.3.1.-
   Dodecanoyl-ACP (n-C12:0ACP) + KDO(2)-lipid IV(A) -> acyl carrier protein + KDO(2)-lipid IV(A) with laurate  (cytosol)
   Genes: A137_RS09325 or A137_RS12235 or A137_RS16820

6. Endotoxin Synthesis (myristoyl transferase), EC 2.3.1.-
   KDO(2)-lipid IV(A) with laurate + Myristoyl-ACP (n-C14:0ACP) -> acyl carrier protein + KDO(2)-lipid (A)  (cytosol)

7. heptosyltransferase I (LPS core synthesis), EC 2.4.1.-
   ADP-L-glycero-D-manno-heptose + KDO(2)-lipid (A) -> ADP + H+ + heptosyl-kdo2-lipidA  (cytosol)
   Genes: A137_RS02765

8. heptosyltransferase II (LPS core synthesis), EC 2.4.1.-
   ADP-L-glycero-D-manno-heptose + heptosyl-kdo2-lipidA -> ADP + H+ + heptosyl-heptosyl-kdo2-lipidA  (cytosol)
   Genes: A137_RS02770

9. LPS heptose kinase I (LPS core synthesis), EC 2.7.1.166
   ATP + heptosyl-heptosyl-kdo2-lipidA -> ADP + H+ + phospho-heptosyl-heptosyl-kdo2-lipidA  (cytosol)
   Genes: A137_RS02720

10. heptosyltransferase III (LPS core synthesis), EC 2.4.1.-
   ADP-L-glycero-D-manno-heptose + phospho-heptosyl-heptosyl-kdo2-lipidA -> ADP + H+ + heptosyl-phospho-heptosyl-heptosyl-kdo2-lipidA  (cytosol)
   Genes: A137_RS02710

11. LPS heptose kinase II (LPS core synthesis), EC 2.7.1.167
   ATP + heptosyl-phospho-heptosyl-heptosyl-kdo2-lipidA -> ADP + H+ + phospho-heptosyl-phospho-heptosyl-heptosyl-kdo2-lipidA  (cytosol)
   Genes: A137_RS02745

12. 3-deoxy-D-manno-octulosonic acid transferase III (LPS core biosynthesis), EC 2.4.99.12
   CMP-3-deoxy-D-manno-octulosonate + phospho-heptosyl-phospho-heptosyl-heptosyl-kdo2-lipidA -> CMP + H+ + kdo-phospho-heptosyl-phospho-heptosyl-heptosyl-kdo2-lipidA  (cytosol)

13. rhamnosyltransferase I (LPS core biosynthesis), EC 2.4.1.-
   dTDP-L-rhamnose + kdo-phospho-heptosyl-phospho-heptosyl-heptosyl-kdo2-lipidA -> dTDP + H+ + inner core oligosaccharide lipid A (E coli)  (cytosol)

14. glucosyltransferase I (LPS core synthesis), EC 2.4.1.-
   inner core oligosaccharide lipid A (E coli) + UDPglucose -> glucosyl-inner core oligosaccharide lipid A + H+ + UDP  (cytosol)
   Genes: A137_RS02715

15. galactosyltransferase I (LPS core synthesis), EC 2.4.1.-
   glucosyl-inner core oligosaccharide lipid A + UDPglucose -> galactosyl-glucosyl-inner core oligosaccharide lipid A + H+ + UDP  (cytosol)
   Genes: A137_RS02730

16. glucosyltransferase II (LPS core synthesis), EC 2.4.1.-
   galactosyl-glucosyl-inner core oligosaccharide lipid A + UDPglucose -> glucosyl-galactosyl-glucosyl-inner core oligosaccharide lipid A + H+ + UDP  (cytosol)

17. glucosyltransferase III (LPS core synthesis), EC 2.4.1.-
   glucosyl-galactosyl-glucosyl-inner core oligosaccharide lipid A + UDPglucose -> glucosyl-glucosyl-galactosyl-glucosyl-inner core oligosaccharide lipid A + H+ + UDP  (cytosol)

18. heptosyltransferase IV (LPS core synthesis), EC 2.4.1.56
   ADP-L-glycero-D-manno-heptose + glucosyl-glucosyl-galactosyl-glucosyl-inner core oligosaccharide lipid A -> ADP + core oligosaccharide lipid A + H+  (cytosol)
   Genes: A137_RS02755

19. 3-deoxy-D-manno-octulosonic acid transferase, EC 2.4.99.12
   CMP-3-deoxy-D-manno-octulosonate + 2,3,23-Tetrakis(beta-hydroxymyristoyl)-D-glucosaminyl-1,6-beta-D-glucosamine 1,4-bisphosphate -> CMP + H+ + KDO-lipid IV(A)  (cytosol)

20. sedoheptulose 7-phosphate isomerase (reversible), EC 5.3.1.-
   Sedoheptulose 7-phosphate <-> D-Glycero-D-manno-heptose 7-phosphate  (cytosol)

21. D-glycero-D-manno-heptose 7-phosphate kinase, EC 2.7.1.167, 2.7.7.70
   ATP + D-Glycero-D-manno-heptose 7-phosphate -> ADP + D-Glycero-D-manno-heptose 1,7-bisphosphate + H+  (cytosol)

22. D-glycero-D-manno-heptose 1,7-bisphosphate phosphatase, EC 3.1.3.82, 3.1.3.83
   D-Glycero-D-manno-heptose 1,7-bisphosphate + H2O -> D-Glycero-D-manno-heptose 1-phosphate + phosphate  (cytosol)
   Genes: A137_RS20915

23. D-glycero-D-manno-hepose 1-phosphate adenyltransferase, EC 2.7.1.167, 2.7.7.70
   ATP + D-Glycero-D-manno-heptose 1-phosphate + H+ -> ADP-D-glycero-D-manno-heptose + Diphosphate  (cytosol)

24. ADP-D-glycero-D-manno-heptose epimerase, EC 5.1.3.20
   ADP-D-glycero-D-manno-heptose -> ADP-L-glycero-D-manno-heptose  (cytosol)
   Genes: A137_RS02775

25. dTDP-4-dehydrorhamnose reductase, reversible, EC 1.1.1.133
   dTDP-4-dehydro-6-deoxy-L-mannose(2-) + H+ + NADPH <-> dTDP-L-rhamnose + NADP+  (cytosol)
   Genes: A137_RS10860

26. UDP-3-O-acetylglucosamine deacetylase, EC 3.5.1.108
   H2O + UDP-3-O-(3-hydroxytetradecanoyl)-N-acetylglucosamine -> Acetate + UDP-3-O-(3-hydroxytetradecanoyl)-D-glucosamine  (cytosol)
   Genes: A137_RS21465

27. UDP-3-O-(3-hydroxymyristoyl)glucosamine acyltransferase, EC 2.3.1.191
   (R)-3-Hydroxytetradecanoyl-[acyl-carrier protein] + UDP-3-O-(3-hydroxytetradecanoyl)-D-glucosamine -> acyl carrier protein + H+ + UDP-2,3-bis(3-hydroxytetradecanoyl)glucosamine  (cytosol)
   Genes: A137_RS21025

28. Lipid A disaccaride synthase, EC 2.4.1.182
   2,3-Bis(3-hydroxytetradecanoyl)-beta-D-glucosaminyl 1-phosphate + UDP-2,3-bis(3-hydroxytetradecanoyl)glucosamine -> H+ + Lipid A Disaccharide + UDP  (cytosol)
   Genes: A137_RS21010

29. Tetraacyldisaccharide 4kinase, EC 2.7.1.130
   ATP + Lipid A Disaccharide -> ADP + H+ + 2,3,23-Tetrakis(beta-hydroxymyristoyl)-D-glucosaminyl-1,6-beta-D-glucosamine 1,4-bisphosphate  (cytosol)
   Genes: A137_RS17400

30. UDP-sugar hydrolase, EC 3.6.1.45
   H2O + UDP-2,3-bis(3-hydroxytetradecanoyl)glucosamine -> 2 H+ + 2,3-Bis(3-hydroxytetradecanoyl)-beta-D-glucosaminyl 1-phosphate + UMP  (cytosol)
   Genes: A137_RS19390